Secondary Metabolites: Histidine Biosynthesis (SMP0454431)

Organism: Bacteroides eggerthii DSM 20697
Category: Metabolite Pathway / Metabolic
Propagated by homology from SMP0001000

Summary:
Histidine biosynthesis starts with a product of PRPP biosynthesis pathway, phosphoribosyl pyrophosphate which interacts with a hydrogen ion through an ATP phosphoribosyltransferase resulting in an pyrophosphate and a phosphoribosyl-ATP. The phosphoribosyl-ATP interacts with water through a phosphoribosyl-AMP cyclohydrolase / phosphoribosyl-ATP pyrophosphatase resulting in the release of pyrophosphate, hydrogen ion and a phosphoribosyl-AMP. The same enzyme proceeds to interact with phosphoribosyl-AMP and water resulting in a 1-(5'-Phosphoribosyl)-5-amino-4-imidazolecarboxamide. The product is then isomerized by a N-(5'-phospho-L-ribosyl-formimino)-5-amino-1-(5'-phosphoribosyl)-4-imidazolecarboxamide isomerase resulting in a PhosphoribosylformiminoAICAR-phosphate, which reacts with L-glutamine through an imidazole glycerol phosphate synthase resulting in a L-glutamic acid, hydrogen ion, 5-aminoimidazole-4-carboxamide and a D-erythro-imidazole-glycerol-phosphate. D-erythro-imidazole-glycerol-phosphate reacts with a imidazoleglycerol-phosphate dehydratase / histidinol-phosphatase, dehydrating the compound and resulting in a imidazole acetol-phosphate. Next, imidazole acetol-phosphate reacts with L-glutamic acid through a histidinol-phosphate aminotransferase, releasing oxoglutaric acid and L-histidinol-phosphate. The latter compound interacts with water and a imidazoleglycerol-phosphate dehydratase / histidinol-phosphatase resulting in L-histidinol and phosphate. L-histidinol interacts with a NAD-driven histidinol dehydrogenase resulting in a Histidinal. Histidinal in turn reacts with water in a NAD driven histidinal dehydrogenase resulting in L-Histidine. L-Histidine then represses ATP phosphoribosyltransferase, regulation its own biosynthesis.